Serinicoccus-marinus (paromita98/RECONSTRUCTION-OF-GENOME-SCALE-METABOLIC-MODEL): glutathione degradation (DUG pathway-yeast)
Organism: Serinicoccus marinus
13 reactions and 2 genes.

1. glutathione gamma-glutamylaminopeptidase, EC 3.4.19.13
   H2O + GSH → L-Glutamate + Cys-Gly  (cytosol)

2. L-alanyl-gamma-L-glutamate peptidase, EC 3.4.13.18
   H2O + L-alanine-L-glutamate ⇌ L-Glutamate + L-Alanine  (cytosol)

3. L-cysteinylglycine dipeptidase, EC 3.4.11.1, 3.4.1.1
   H2O + Cys-Gly → Glycine + L-Cysteine  (cytosol)
   Genes: NZ_CP043808_1_1100331_1098874 or NZ_CP043808_1_2062254_2060890

4. Nalpha-(beta-alanyl)-L-histidine hydrolase, EC 3.4.13.18
   H2O + Carnosine ⇌ beta-Alanine + L-Histidine  (cytosol)

5. alpha-Aminobutyryl histidine hydrolase, EC 3.4.13.18
   H2O + Homocarnosine ⇌ L-Histidine + GABA  (cytosol)

6. aminopeptidase, EC 3.4.13.18
   H2O + ala-L-asp-L → L-Alanine + L-Aspartate  (cytosol)

7. aminopeptidase, EC 3.4.13.18
   H2O + Gly-Met → L-Methionine + Glycine  (cytosol)

8. aminopeptidase, EC 3.4.13.18
   H2O + gly-asp-L → L-Aspartate + Glycine  (cytosol)

9. aminopeptidase, EC 3.4.13.18
   H2O + Ala-Gln → L-Glutamine + L-Alanine  (cytosol)

10. aminopeptidase, EC 3.4.13.18
   H2O + L-alanylglycine → L-Alanine + Glycine  (cytosol)

11. aminopeptidase, EC 3.4.13.18
   H2O + Ala-His → L-Alanine + L-Histidine  (cytosol)

12. aminopeptidase, EC 3.4.13.18
   H2O + Ala-Leu → L-Alanine + L-Leucine  (cytosol)

13. aminopeptidase, EC 3.4.13.18
   H2O + Gly-Gln → L-Glutamine + Glycine  (cytosol)

Genes: NZ_CP043808_1_1100331_1098874, NZ_CP043808_1_2062254_2060890